# RNA degradation - Bifidobacterium animalis subsp. lactis Bl12
KEGG pathway bani03018
Organism: Bifidobacterium animalis subsp. lactis Bl12 (Prokaryotes > Bacteria > Actinomycetota > Bifidobacterium)
Derived from the reference map by orthology, which does not show that the pathway is active here.
Class: Genetic Information Processing > Folding, sorting and degradation

Genes
- BL12_01515: Rne/Rng family ribonuclease [K08300; EC 3.1.26.12]
- eno (BL12_05075): phosphopyruvate hydratase [K01689; EC 4.2.1.11]
- BL12_01625: polyribonucleotide nucleotidyltransferase [K00962; EC 2.7.7.8]
- recQ (BL12_02840): DNA helicase RecQ [K03654; EC 5.6.2.4]
- rho (BL12_07335): transcription termination factor Rho [K03628]
- BL12_06660: ribonuclease J [K12574; EC 3.1.-.-]
- dnaK (BL12_07750): molecular chaperone DnaK [K04043]
- groL (BL12_03285): chaperonin GroEL [K04077; EC 5.6.1.7]
- BL12_01020: RNA degradosome polyphosphate kinase [K00937; EC 2.7.4.1]
- BL12_08050: CCA tRNA nucleotidyltransferase [K00974; EC 2.7.7.72, 3.1.3.-, 3.1.4.-]
